valproate beta-oxidation in an organism or community that the file does not name
Subsystem of filtered-Reactions.tbl (DriesClose/Validation-PaRMMoSaHN), a genome-scale metabolic model of an organism or community that the file does not name. It holds 24 reactions and 7 genes.

1. Succinyl-CoA:acetyl-CoA C-acyltransferase (rxn00598_c0), EC 2.3.1.9, 2.3.1.16
   CoA + 3-Oxoadipyl-CoA => Acetyl-CoA + Succinyl-CoA  (cytosol)
   Genes: HFBJIN_02335 or HFBJIN_18645

2. acetyl-CoA:propanoyl-CoA 2-C-acetyltransferase (rxn00676_c0), EC 2.3.1.9, 2.3.1.16
   Acetyl-CoA + Propionyl-CoA <=> CoA + 2-Methylacetoacetyl-CoA  (cytosol)
   Genes: HFBJIN_02335 or HFBJIN_18645

3. butanoyl-CoA:acetyl-CoA C-butanoyltransferase (rxn00874_c0), EC 2.3.1.9, 2.3.1.16
   Acetyl-CoA + Butyryl-CoA <=> CoA + 3-Oxohexanoyl-CoA  (cytosol)
   Genes: HFBJIN_02335 or HFBJIN_18645

4. Octanoyl-CoA:acetyl-CoA C-acyltransferase (rxn02680_c0), EC 2.3.1.9, 2.3.1.16
   Acetyl-CoA + Octanoyl-CoA <=> CoA + 3-Oxodecanoyl-CoA  (cytosol)
   Genes: HFBJIN_02335 or HFBJIN_18645

5. myristoyl-CoA:acetylCoA C-myristoyltransferase (rxn02804_c0), EC 2.3.1.9, 2.3.1.16
   Acetyl-CoA + Myristoyl-CoA <=> CoA + 3-Oxopalmitoyl-CoA  (cytosol)
   Genes: HFBJIN_02335 or HFBJIN_18645

6. Decanoyl-CoA:acetyl-CoA C-acyltransferase (rxn03243_c0), EC 2.3.1.9, 2.3.1.16
   Acetyl-CoA + Decanoyl-CoA <=> CoA + 3-Oxododecanoyl-CoA  (cytosol)
   Genes: HFBJIN_02335 or HFBJIN_18645

7. Hexanoyl-CoA:acetyl-CoA C-acyltransferase (rxn03248_c0), EC 2.3.1.9, 2.3.1.16
   Acetyl-CoA + Hexanoyl-CoA <=> CoA + 3-Oxooctanoyl-CoA  (cytosol)
   Genes: HFBJIN_02335 or HFBJIN_18645

8. rxn03796 (rxn03796_c0), EC 2.3.1.9, 2.3.1.16
   CoA + Benzoyl acetyl-CoA <=> H+ + Acetyl-CoA + Benzoyl-CoA  (cytosol)
   Genes: HFBJIN_02335 or HFBJIN_18645

9. Acyl-CoA:acetyl-CoA C-acyltransferase (rxn05831_c0), EC 2.3.1.9, 2.3.1.16
   Acetyl-CoA + Acyl-CoA <=> CoA + 3-Oxoacyl-CoA  (cytosol)
   Genes: HFBJIN_02335 or HFBJIN_18645

10. Lauroyl-CoA:acetyl-CoA C-acyltransferase (rxn06510_c0), EC 2.3.1.9, 2.3.1.16
   Acetyl-CoA + Lauroyl-CoA <=> CoA + 3-Oxotetradecanoyl-CoA  (cytosol)
   Genes: HFBJIN_02335 or HFBJIN_18645

11. rxn07681 (rxn07681_c0), EC 2.3.1.9, 2.3.1.16
   Acetyl-CoA + OPC6-CoA <=> CoA + 3-Oxo-OPC8-CoA  (cytosol)
   Genes: HFBJIN_02335 or HFBJIN_18645

12. rxn07685 (rxn07685_c0), EC 2.3.1.9, 2.3.1.16
   Acetyl-CoA + OPC4-CoA <=> CoA + 3-Oxo-OPC6-CoA  (cytosol)
   Genes: HFBJIN_02335 or HFBJIN_18645

13. rxn07689 (rxn07689_c0), EC 2.3.1.9, 2.3.1.16
   Acetyl-CoA + (+)-7-Isojasmonic acid CoA <=> CoA + 3-Oxo-OPC4-CoA  (cytosol)
   Genes: HFBJIN_02335 or HFBJIN_18645

14. rxn07727 (rxn07727_c0), EC 2.3.1.9, 2.3.1.16
   Acetyl-CoA + (4Z,7Z,10Z,13Z,16Z,19Z)-Docosahexaenoyl-CoA <=> CoA + (6Z,9Z,12Z,15Z,18Z,21Z)-3-Oxotetracosahexa-6,9,12,15,18,21-enoyl-CoA  (cytosol)
   Genes: HFBJIN_02335 or HFBJIN_18645

15. rxn07743 (rxn07743_c0), EC 2.3.1.9, 2.3.1.16
   Acetyl-CoA + (4Z,7Z,10Z,13Z,16Z)-Docosapentaenoyl-CoA <=> CoA + (6Z,9Z,12Z,15Z,18Z)-3-Oxotetracosapenta-6,9,12,15,18-enoyl-CoA  (cytosol)
   Genes: HFBJIN_02335 or HFBJIN_18645

16. 7-methyl-3-oxo-6-octenoyl-CoA:acetyl-CoA C-acyltransferase (rxn07880_c0), EC 2.3.1.9, 2.3.1.16
   CoA + 7-Methyl-3-oxo-6-octenoyl-CoA <=> Acetyl-CoA + 5-Methylhex-4-enoyl-CoA  (cytosol)
   Genes: HFBJIN_02335 or HFBJIN_18645

17. 3-methylcrotonyl-CoA:acetyl-CoA C-acyltransferase (rxn07884_c0), EC 2.3.1.9, 2.3.1.16
   CoA + 5-Methyl-3-oxo-4-hexenoyl-CoA <=> H+ + Acetyl-CoA + Dimethylacryloyl-CoA  (cytosol)
   Genes: HFBJIN_02335 or HFBJIN_18645

18. Butanoyl-CoA:oxygen 2-oxidoreductase (rxn00872_c0), EC 1.3.8.1
   Crotonyl-CoA + FADH2 => H+ + FAD + Butyryl-CoA  (cytosol)
   Genes: HFBJIN_01725 or HFBJIN_10560 or HFBJIN_14920 or HFBJIN_23090 or HFBJIN_26130

19. 2-Methylpropanoyl-CoA:oxygen 2,3-oxidoreductase (rxn01923_c0), EC 1.3.8.1
   O2 + 2 Isobutyryl-CoA => 2 H2O + 2 Methacrylyl-CoA  (cytosol)
   Genes: HFBJIN_01725 or HFBJIN_10560 or HFBJIN_14920 or HFBJIN_23090 or HFBJIN_26130

20. Hexanoyl-CoA:(acceptor) 2,3-oxidoreductase (rxn03251_c0), EC 1.3.8.1
   H+ + FAD + Hexanoyl-CoA <=> FADH2 + (2E)-Hexenoyl-CoA  (cytosol)
   Genes: HFBJIN_01725 or HFBJIN_10560 or HFBJIN_14920 or HFBJIN_23090 or HFBJIN_26130

21. acetyl-CoA C-acyltransferase, putative / 3-ketoacyl-CoA thiolase, putative (rxn03288_c0), EC 2.3.1.9, 2.3.1.16
   CoA + 3alpha,7alpha-Dihydroxy-5beta-24-oxocholestanoyl-CoA => Propionyl-CoA + Chenodeoxyglycocholoyl-CoA  (cytosol)
   Genes: HFBJIN_02335 or HFBJIN_18645

22. 3-ketoacyl-CoA thiolase (rxn08767_c0), EC 2.3.1.9, 2.3.1.16
   CoA + 3-Oxostearoyl-CoA => H+ + Acetyl-CoA + Palmitoyl-CoA  (cytosol)
   Genes: HFBJIN_02335 or HFBJIN_18645

23. 2-methyl-branched-chain-acyl-CoA:NAD+ 2-oxidoreductase (rxn02267_c0), EC 1.3.8.5, 1.3.1.52
   H+ + NADH + Tiglyl-CoA => NAD + 2-Methylbutyryl-CoA  (cytosol)
   Genes: HFBJIN_01725 or HFBJIN_10560 or HFBJIN_14920 or HFBJIN_26130

24. (S)-2-methylbutanoyl-CoA:oxygen 2,3-oxidoreductase (rxn02268_c0), EC 1.3.8.1
   O2 + 2 2-Methylbutyryl-CoA => 2 H2O + 2 Tiglyl-CoA  (cytosol)
   Genes: HFBJIN_01725 or HFBJIN_10560 or HFBJIN_14920 or HFBJIN_23090 or HFBJIN_26130

Genes: HFBJIN_02335, HFBJIN_18645, HFBJIN_01725, HFBJIN_10560, HFBJIN_14920, HFBJIN_23090, HFBJIN_26130